Lactobacillus graminis DSM 20719 (Tjmoutinho/Lactobacillus): Amino sugar and nucleotide sugar metabolism
Organism: Latilactobacillus graminis DSM 20719
11 reactions and 13 genes.
The model file names no subsystems; reactions are grouped by the subsystem or pathway that their identifiers have in BiGG, VMH, KEGG or MetaCyc, so a group may be only a fragment of its pathway.

reaction | equation | compartment | EC | gene rule | PMID
rxn01484_c: N-Acetyl-D-glucosamine-6-phosphate amidohydrolase | H2O + N-Acetyl-D-glucosamine 6-phosphate ⇌ Acetate + D-Glucosamine phosphate | cytosol | 3.5.1.25 | 1423752_._3_._peg_._1554 | -
rxn00552_c: D-glucosamine-6-phosphate aminohydrolase (ketol isomerizing) | H2O + D-Glucosamine phosphate → NH3 + D-fructose-6-phosphate | cytosol | 3.5.99.6 | 1423752_._3_._peg_._599 | -
rxn01485_c: D-Glucosamine 1-phosphate 1,6-phosphomutase | D-Glucosamine1-phosphate ⇌ D-Glucosamine phosphate | cytosol | 5.4.2.10 | 1423752_._3_._peg_._1760 or 1423752_._3_._peg_._56 | -
rxn01951_c: ATP:N-acyl-D-mannosamine 6-phosphotransferase | ATP + N-Acetyl-D-mannosamine ⇌ ADP + H+ + N-Acetylmannosamine 6-phosphate | cytosol | 2.7.1.60 | 1423752_._3_._peg_._354 | -
rxn02285_c: UDP-N-acetylmuramate:NADP+ oxidoreductase | NADP + UDP-MurNAc ⇌ NADPH + H+ + UDP-N-acetylglucosamine enolpyruvate | cytosol | 1.1.1.158, 1.3.1.98 | 1423752_._3_._peg_._1779 | -
rxn00461_c: Phosphoenolpyruvate:UDP-N-acetyl-D-glucosamine 1-carboxyvinyl-transferase | UDP-N-acetylglucosamine + Phosphoenolpyruvate ⇌ Phosphate + UDP-N-acetylglucosamine enolpyruvate | cytosol | 2.5.1.7 | 1423752_._3_._peg_._1015 or 1423752_._3_._peg_._212 | -
rxn03638_c: Acetyl-CoA:D-glucosamine-1-phosphate N-acetyltransferase | Acetyl-CoA + D-Glucosamine1-phosphate → CoA + H+ + N-Acetyl-D-glucosamine1-phosphate | cytosol | 2.3.1.157 | 1423752_._3_._peg_._225 and 1423752_._3_._peg_._225 | -
rxn00293_c: UTP:N-acetyl-alpha-D-glucosamine-1-phosphate uridylyltransferase | UTP + N-Acetyl-D-glucosamine1-phosphate ⇌ PPi + UDP-N-acetylglucosamine | cytosol | 2.7.7.23 | 1423752_._3_._peg_._225 and 1423752_._3_._peg_._225 | -
rxn00295_c: UDP-N-acetyl-D-glucosamine 4-epimerase | UDP-N-acetylglucosamine ⇌ UDP-N-acetyl-D-galactosamine | cytosol | 5.1.3.2, 5.1.3.7 | 1423752_._3_._peg_._1141 or 1423752_._3_._peg_._1357 or 1423752_._3_._peg_._4 | -
rxn00297_c: UDP-N-acetyl-D-glucosamine 2-epimerase | UDP-N-acetylglucosamine → UDP-N-acetyl-D-mannosamine | cytosol | 5.1.3.14 | - | -
rxn01455_c: ATP:D-galacturonate 1-phosphotransferase | ATP + D-Galacturonate ⇌ ADP + H+ + D-Galacturonate 1-phosphate | cytosol | 2.7.1.44 | 1423752_._3_._peg_._1747 | -